One subsystem of Achromobacter xylosoxidans JMCD_G1432 (cristalzucsd/Achromobacter_xylosoxidans), a genome-scale metabolic model of Achromobacter xylosoxidans: 18 reactions and 31 genes.
The model file names no subsystems; reactions are grouped by the subsystem or pathway that their identifiers have in BiGG, VMH, KEGG or MetaCyc, so a group may be only a fragment of its pathway.

reaction | equation | compartment | EC | gene rule | PMID
L-threonine dehydrogenase | L-Threonine + NAD+ => H+ + L-2-Amino-3-oxobutanoate + NADH | cytoplasm | 1.1.1.103 | fig|222.466.peg.2637 | -
Glycine C-acetyltransferase | Acetyl-CoA + Glycine <=> L-2-Amino-3-oxobutanoate + CoA | cytoplasm | 2.3.1.29, 2.3.1.37 | fig|222.466.peg.2884 | -
Glycerate kinase | ATP + (R)-Glycerate => D-Glycerate 2-phosphate + H+ + ADP | cytoplasm | 2.7.1.31, 2.7.1.165 | fig|222.466.peg.7356 | -
(S)-alpha-hydroxyglutarate dehydrogenase | NAD+ + (S)-2-Hydroxyglutarate <=> 2-Oxoglutarate + H+ + NADH | cytoplasm | 1.1.1.272, 1.1.1.399 | fig|222.466.peg.408 | -
(R)-alpha-hydroxyglutarate dehydrogenase | NAD+ + (R)-2-Hydroxyglutarate <=> 2-Oxoglutarate + H+ + NADH | cytoplasm | - | fig|222.466.peg.408 | -
Phospho-L-serine phosphatase (periplasmic) | H2O + O-Phospho-L-serine => L-Serine + Phosphate | periplasm | 3.1.3.3 | fig|222.466.peg.7312 or fig|222.466.peg.6857 or fig|222.466.peg.5220 | -
N-methyltryptophan oxidase | O2 + N-Methyltryptophan + H2O => Formaldehyde + L-Tryptophan + Hydrogen peroxide | cytoplasm | 1.5.3.2 | fig|222.466.peg.951 or fig|222.466.peg.976 or fig|222.466.peg.6452 or fig|222.466.peg.4919 | -
Phosphoglycerate dehydrogenase | 3-Phospho-D-glycerate + NAD+ => H+ + NADH + 3-Phosphohydroxypyruvate | cytoplasm | 1.1.1.95 | fig|222.466.peg.973 or fig|222.466.peg.535 or fig|222.466.peg.425 or fig|222.466.peg.408 or fig|222.466.peg.19 or fig|222.466.peg.5753 or fig|222.466.peg.5017 or fig|222.466.peg.4204 or fig|222.466.peg.3725 or fig|222.466.peg.3647 | -
Phosphoserine transaminase | L-Glutamate + 3-Phosphohydroxypyruvate => 2-Oxoglutarate + O-Phospho-L-serine | cytoplasm | 2.6.1.52 | fig|222.466.peg.6566 | -
Phosphoserine phosphatase (L-serine) | O-Phospho-L-serine + H2O => L-Serine + Phosphate | cytoplasm | 3.1.3.3 | fig|222.466.peg.7312 or fig|222.466.peg.6857 or fig|222.466.peg.5220 | -
L-serine deaminase | L-Serine => Ammonium + Pyruvate | cytoplasm | 4.3.1.15, 4.3.1.19, 4.3.1.17 | fig|222.466.peg.7030 or fig|222.466.peg.6463 | -
Glycine hydroxymethyltransferase, reversible | L-Serine + 5,6,7,8-Tetrahydrofolate <=> 5,10-Methylenetetrahydrofolate + H2O + Glycine | cytoplasm | 2.1.2.1 | fig|222.466.peg.175 or fig|222.466.peg.175 | -
4-hydroxy-L-threonine aldolase | 4-Hydroxy-L-threonine <=> Glycine + Glycolaldehyde | cytoplasm | - | fig|222.466.peg.6730 | -
L-serine dehydrogenase | L-Serine + NADP+ <=> H+ + 2-Aminomalonate semialdehyde + NADPH | cytoplasm | 1.1.1.276 | fig|222.466.peg.2677 | -
D-serine dehydrogenase | NADP+ + D-Serine <=> H+ + 2-Aminomalonate semialdehyde + NADPH | cytoplasm | - | fig|222.466.peg.500 | -
D-serine deaminase | D-Serine => Ammonium + Pyruvate | cytoplasm | 4.3.1.18 | fig|222.466.peg.7073 | -
S-2-hydroxyglutarate oxidase | O2 + (S)-2-Hydroxyglutarate => 2-Oxoglutarate + Hydrogen peroxide | cytoplasm | - | fig|222.466.peg.7276 | -
Sarcosine oxidase | O2 + H2O + Sarcosine => Formaldehyde + Glycine + Hydrogen peroxide | cytoplasm | 1.5.3.1 | fig|222.466.peg.952 or fig|222.466.peg.977 | -

Genes: fig|222.466.peg.7030, fig|222.466.peg.6463, fig|222.466.peg.2637, fig|222.466.peg.175, fig|222.466.peg.2884, fig|222.466.peg.7356, fig|222.466.peg.6566, fig|222.466.peg.7312, fig|222.466.peg.6857, fig|222.466.peg.5220, fig|222.466.peg.408, fig|222.466.peg.951, fig|222.466.peg.976, fig|222.466.peg.6452, fig|222.466.peg.4919, fig|222.466.peg.973, fig|222.466.peg.535, fig|222.466.peg.425, fig|222.466.peg.19, fig|222.466.peg.5753, fig|222.466.peg.5017, fig|222.466.peg.4204, fig|222.466.peg.3725, fig|222.466.peg.3647, fig|222.466.peg.7073, fig|222.466.peg.2677, fig|222.466.peg.7276, fig|222.466.peg.6730, fig|222.466.peg.500, fig|222.466.peg.952, fig|222.466.peg.977

Subsystem: Glycine and Serine Metabolism